L-histidine degradation III in an organism that the file does not name
Subsystem of halo_metacycmodel_50 (Halo-GEM), a genome-scale metabolic model of an organism that the file does not name. It holds 4 reactions and 5 genes.

1. histidase (HISTIDINE-AMMONIA-LYASE-RXN), EC 4.3.1.3
   L-histidine → ammonium + urocanate  (system)
   Genes: g0497

2. urocanase (UROCANATE-HYDRATASE-RXN), EC 4.2.1.49
   urocanate + H2O → 4-imidazolone-5-propanoate  (system)
   Genes: g0496

3. imidazolone-5-propionate hydrolase;imidazole propionase;imidazolonepropionase (IMIDAZOLONEPROPIONASE-RXN), EC 3.5.2.7
   4-imidazolone-5-propanoate + H2O → N-formimino-L-glutamate  (system)
   Genes: g0494
   Evidence: PMID 16990261

4. methenyl tetrahydrofolate cyclohydrolase;methenyltetrahydrofolate cyclohydrolase;5,10-methenyltetrahydrofolate 5-hydrolase (decyclizing);5,10-methenyl-tetrahydropteroyl-[gamma-Glu] 5-hydrolase (decyclizing) (METHENYLTHFCYCLOHYDRO-RXN), EC 3.5.4.9
   5-10-METHENYL-THF-GLU-N + H2O ⇌ FORMYL-THF-GLU-N + H+  (system)
   Genes: g2507 or g3915

Genes: g0494, g0497, g0496, g2507, g3915